One subsystem of filtered-Reactions.tbl (DriesClose/Validation-PaRMMoSaHN), a genome-scale metabolic model of an organism or community that the file does not name: 3 reactions and 2 genes.

- ATP + Nicotinamide ribonucleotide <-> PPi + NAD in the cytosol. ATP:nicotinamide-nucleotide adenylyltransferase (EC 2.7.7.18), encoded by KDHFCO_07675.
- ATP + Nicotinate ribonucleotide <-> PPi + Deamido-NAD in the cytosol. ATP:nicotinamide-nucleotide adenylyltransferase (EC 2.7.7.18), encoded by KDHFCO_07675.
- ATP + NH3 + Deamido-NAD -> PPi + 2 H+ + NAD + AMP in the cytosol. deamido-NAD+:ammonia ligase (AMP-forming) (EC 6.3.1.5), encoded by KDHFCO_07655.

Subsystem: NAD de novo biosynthesis III